Generated by homology with MetaCyc database (JunGeng/Microbiota-D3), a genome-scale metabolic model of Acidaminococcus intestini: subsystems with one or two reactions (part 2 of 4)

- 2-iminopropanoate + H2O => ammonium + pyruvate in the system. 2-iminopropanoate deaminase (EC 3.5.99.10), encoded by NQ562_RS08835 or NQ562_RS03530 or NQ562_RS00690.
Subsystem: glutathione-mediated detoxification I

- 2-iminopropanoate + H2O => ammonium + pyruvate in the system. 2-iminopropanoate deaminase (EC 3.5.99.10), encoded by NQ562_RS08835 or NQ562_RS03530 or NQ562_RS00690.
Subsystem: glycine betaine degradation I

- 2-iminobutanoate + H+ + H2O => 2-oxobutanoate + ammonium in the system. 2-iminobutanoate deaminase (EC 3.5.99.10), encoded by NQ562_RS08835 or NQ562_RS03530 or NQ562_RS00690.
Subsystem: L-cysteine biosynthesis III (from L-homocysteine)

- 2-iminobutanoate + H+ + H2O => 2-oxobutanoate + ammonium in the system. 2-iminobutanoate deaminase (EC 3.5.99.10), encoded by NQ562_RS08835 or NQ562_RS03530 or NQ562_RS00690.
Subsystem: L-methionine degradation II

- 2-iminobutanoate + H+ + H2O => 2-oxobutanoate + ammonium in the system. 2-iminobutanoate deaminase (EC 3.5.99.10), encoded by NQ562_RS08835 or NQ562_RS03530 or NQ562_RS00690.
Subsystem: L-threonine degradation I

- 2-iminobutanoate + H+ + H2O => 2-oxobutanoate + ammonium in the system. 2-iminobutanoate deaminase (EC 3.5.99.10), encoded by NQ562_RS08835 or NQ562_RS03530 or NQ562_RS00690.
Subsystem: hypoglycin biosynthesis

- ATP + formate + H4PteGlun <=> ADP + FORMYL-THF-GLU-N + phosphate in the system. formate--tetrahydrofolate ligase;formate:tetrahydrofolate ligase;formyltetrahydrofolate synthetase;formate:tetrahydropteroylpolyglutamate ligase;formate-tetrahydrofolate ligase (EC 6.3.4.3), encoded by NQ562_RS00895.
Subsystem: folate polyglutamylation

- formate + NADP+ <=> CO2 + NADPH in the system. NADP-dependent formate dehydrogenase (EC 1.17.1.10), encoded by gltA or NQ562_RS09870.
Subsystem: carbon tetrachloride degradation II

- Sedoheptulose7-phosphate => D-glycero-D-manno-heptose 7-phosphate in the system. D-sedoheptulose 7-phosphate isomerase (EC 5.3.1.28), encoded by NQ562_RS07220.
Subsystem: GDP-D-glycero-alpha-D-manno-heptose biosynthesis

- acetaldehyde + NADP+ + H2O => acetate + NADPH + 2 H+ in the system. acetaldehyde:NADP+ oxidoreductase;acetaldehyde dehydrogenase (EC 1.2.1.4), encoded by NQ562_RS03560.
Subsystem: pyruvate fermentation to acetate VIII

- 4-(gamma-L-glutamylamino)butanoate + H2O => 4-aminobutanoate + L-glutamate in the system. gamma-glutamyl-gamma-aminobutyrate hydrolase (EC 3.5.1.94), encoded by NQ562_RS10815 or NQ562_RS09760.
Subsystem: putrescine degradation II

- isopentenyl diphosphate + (2E,6E)-farnesyl diphosphate => geranylgeranyl diphosphate + diphosphate in the system. geranylgeranyl pyrophosphate synthase;geranylgeranyl diohosphate synthase;geranylgeranyl diphosphate synthase;omega,E,E,E-geranyl-geranyl diphosphate synthase;farnesyltranstransferase;fusicoccadiene synthase (EC 2.5.1.29), encoded by NQ562_RS05940.
Subsystem: brassicicene C biosynthesis

- isopentenyl diphosphate + (2E,6E)-farnesyl diphosphate => geranylgeranyl diphosphate + diphosphate in the system. geranylgeranyl pyrophosphate synthase;geranylgeranyl diohosphate synthase;geranylgeranyl diphosphate synthase;omega,E,E,E-geranyl-geranyl diphosphate synthase;farnesyltranstransferase;fusicoccadiene synthase (EC 2.5.1.29), encoded by NQ562_RS05940.
Subsystem: fusicoccin A biosynthesis

- isopentenyl diphosphate + (2E,6E)-farnesyl diphosphate => geranylgeranyl diphosphate + diphosphate in the system. geranylgeranyl pyrophosphate synthase;geranylgeranyl diohosphate synthase;geranylgeranyl diphosphate synthase;omega,E,E,E-geranyl-geranyl diphosphate synthase;farnesyltranstransferase;fusicoccadiene synthase (EC 2.5.1.29), encoded by NQ562_RS05940.
Subsystem: geranylgeranyl diphosphate biosynthesis

- isopentenyl diphosphate + (2E,6E)-farnesyl diphosphate => geranylgeranyl diphosphate + diphosphate in the system. geranylgeranyl pyrophosphate synthase;geranylgeranyl diohosphate synthase;geranylgeranyl diphosphate synthase;omega,E,E,E-geranyl-geranyl diphosphate synthase;farnesyltranstransferase;fusicoccadiene synthase (EC 2.5.1.29), encoded by NQ562_RS05940.
Subsystem: methyl phomopsenoate biosynthesis

- isopentenyl diphosphate + (2E,6E)-farnesyl diphosphate => geranylgeranyl diphosphate + diphosphate in the system. geranylgeranyl pyrophosphate synthase;geranylgeranyl diohosphate synthase;geranylgeranyl diphosphate synthase;omega,E,E,E-geranyl-geranyl diphosphate synthase;farnesyltranstransferase;fusicoccadiene synthase (EC 2.5.1.29), encoded by NQ562_RS05940.
Subsystem: ophiobolin F biosynthesis

- isopentenyl diphosphate + (2E,6E)-farnesyl diphosphate => geranylgeranyl diphosphate + diphosphate in the system. geranylgeranyl pyrophosphate synthase;geranylgeranyl diohosphate synthase;geranylgeranyl diphosphate synthase;omega,E,E,E-geranyl-geranyl diphosphate synthase;farnesyltranstransferase;fusicoccadiene synthase (EC 2.5.1.29), encoded by NQ562_RS05940.
Subsystem: paspaline biosynthesis

- isopentenyl diphosphate + (2E,6E)-farnesyl diphosphate => geranylgeranyl diphosphate + diphosphate in the system. geranylgeranyl pyrophosphate synthase;geranylgeranyl diohosphate synthase;geranylgeranyl diphosphate synthase;omega,E,E,E-geranyl-geranyl diphosphate synthase;farnesyltranstransferase;fusicoccadiene synthase (EC 2.5.1.29), encoded by NQ562_RS05940.
Subsystem: plaunotol biosynthesis

- isopentenyl diphosphate + (2E,6E)-farnesyl diphosphate => geranylgeranyl diphosphate + diphosphate in the system. geranylgeranyl pyrophosphate synthase;geranylgeranyl diohosphate synthase;geranylgeranyl diphosphate synthase;omega,E,E,E-geranyl-geranyl diphosphate synthase;farnesyltranstransferase;fusicoccadiene synthase (EC 2.5.1.29), encoded by NQ562_RS05940.
Subsystem: stellatic acid biosynthesis

- ATP + riboflavin => ADP + FMN + H+ in the system. riboflavin kinase (EC 2.7.1.26), encoded by NQ562_RS04185.
- ATP + FMN + H+ => FAD + diphosphate in the system. FAD synthetase;FMN adenylyltransferase (EC 2.7.7.2), encoded by NQ562_RS04185.
Subsystem: flavin biosynthesis IV (mammalian)

- L-cysteine + -Cys- => L-alanine + C15812 in the system. cysteine desulfurase;L-cysteine:[protein cysteine] sulfurtransferase, encoded by NQ562_RS00330.
Subsystem: L-alanine biosynthesis III

- L-cysteine + -Cys- => L-alanine + C15812 in the system. cysteine desulfurase;L-cysteine:[protein cysteine] sulfurtransferase, encoded by NQ562_RS00330.
Subsystem: molybdenum cofactor biosynthesis

- L-cysteine + -Cys- => L-alanine + C15812 in the system. cysteine desulfurase;L-cysteine:[protein cysteine] sulfurtransferase, encoded by NQ562_RS00330.
Subsystem: tRNA-uridine 2-thiolation (cytoplasmic)

- L-cysteine + -Cys- => L-alanine + C15812 in the system. cysteine desulfurase;L-cysteine:[protein cysteine] sulfurtransferase, encoded by NQ562_RS00330.
Subsystem: tRNA-uridine 2-thiolation (mammalian mitochondria)

- L-cysteine + -Cys- => L-alanine + C15812 in the system. cysteine desulfurase;L-cysteine:[protein cysteine] sulfurtransferase, encoded by NQ562_RS00330.
Subsystem: tRNA-uridine 2-thiolation (thermophilic bacteria)

- 8-amino-7-oxononanoate + L-lysine <=> (S)-2-amino-6-oxohexanoate + 7,8-diaminopelargonate in the system. lysine--8-amino-7-oxononanoate transaminase;lysine-8-amino-7-oxononanoate aminotransferase (EC 2.6.1.105), encoded by bioA.
- dethiobiotin + 2 Reduced-2Fe-2S-Ferredoxins + 2 S-Adenosyl-L-methionine + S-sulfanyl-[sulfur acceptor] => biotin + 2 5'-deoxyadenosine + 2 L-methionine + 2 Oxidized-2Fe-2S-Ferredoxins + Unsulfurated-Sulfur-Acceptors in the system. biotin synthase (EC 2.8.1.6), encoded by bioB.
Subsystem: biotin biosynthesis from 8-amino-7-oxononanoate II

- aldehydo-D-allose 6-phosphate <=> D-allulose 6-phosphate in the system. allose-6-phosphate isomerase, encoded by WP_009015484.1.
Subsystem: D-allose degradation

- D-glyceraldehyde 3-phosphate + H+ + pyruvate => CO2 + 1-deoxy-D-xylulose 5-phosphate in the system. 1-deoxy-D-xylulose-5-phosphate synthase;1-deoxy-D-xylulose 5-phosphate synthase;1-deoxyxylulose-5-phosphate synthase (EC 2.2.1.7), encoded by dxs.
Subsystem: pyridoxal 5'-phosphate biosynthesis I

- ATP + dTMP => ADP + dTDP in the system. thymidylate kinase;dTMP kinase (EC 2.7.4.12, 2.7.4.13, 2.7.4.9), encoded by tmk.
- ATP + dTDP => ADP + dTTP in the system. dTDP kinase (EC 2.7.4.6), encoded by NQ562_RS10130.
Subsystem: pyrimidine deoxyribonucleotides de novo biosynthesis II

- alpha-D-glucopyranose 1-phosphate + H+ + dTTP => dTDP-alpha-D-glucose + diphosphate in the system. glucose-1-phosphate thymidylyltransferase;dTDP-glucose pyrophosphorylase (EC 2.7.7.24), encoded by rfbA.
- dTDP-alpha-D-glucose => dTDP-4-dehydro-6-deoxy-alpha-D-glucopyranose + H2O in the system. dTDP-glucose 4,6-dehydratase;dTDP-D-glucose 4,6-dehydratase;dTDP-glucose-4,6-dehydratase (EC 4.2.1.46), encoded by rfbB or WP_009015913.1.
Subsystem: dTDP-3-acetamido-3,6-dideoxy-alpha-D-glucose biosynthesis

- alpha-D-glucopyranose 1-phosphate + H+ + dTTP => dTDP-alpha-D-glucose + diphosphate in the system. glucose-1-phosphate thymidylyltransferase;dTDP-glucose pyrophosphorylase (EC 2.7.7.24), encoded by rfbA.
- dTDP-alpha-D-glucose => dTDP-4-dehydro-6-deoxy-alpha-D-glucopyranose + H2O in the system. dTDP-glucose 4,6-dehydratase;dTDP-D-glucose 4,6-dehydratase;dTDP-glucose-4,6-dehydratase (EC 4.2.1.46), encoded by rfbB or WP_009015913.1.
Subsystem: dTDP-3-acetamido-alpha-D-fucose biosynthesis

- alpha-D-glucopyranose 1-phosphate + H+ + dTTP => dTDP-alpha-D-glucose + diphosphate in the system. glucose-1-phosphate thymidylyltransferase;dTDP-glucose pyrophosphorylase (EC 2.7.7.24), encoded by rfbA.
- dTDP-alpha-D-glucose => dTDP-4-dehydro-6-deoxy-alpha-D-glucopyranose + H2O in the system. dTDP-glucose 4,6-dehydratase;dTDP-D-glucose 4,6-dehydratase;dTDP-glucose-4,6-dehydratase (EC 4.2.1.46), encoded by rfbB or WP_009015913.1.
Subsystem: dTDP-6-deoxy-alpha-D-allose biosynthesis

- alpha-D-glucopyranose 1-phosphate + H+ + dTTP => dTDP-alpha-D-glucose + diphosphate in the system. glucose-1-phosphate thymidylyltransferase;dTDP-glucose pyrophosphorylase (EC 2.7.7.24), encoded by rfbA.
- dTDP-alpha-D-glucose => dTDP-4-dehydro-6-deoxy-alpha-D-glucopyranose + H2O in the system. dTDP-glucose 4,6-dehydratase;dTDP-D-glucose 4,6-dehydratase;dTDP-glucose-4,6-dehydratase (EC 4.2.1.46), encoded by rfbB or WP_009015913.1.
Subsystem: dTDP-D-beta-fucofuranose biosynthesis

- alpha-D-glucopyranose 1-phosphate + H+ + dTTP => dTDP-alpha-D-glucose + diphosphate in the system. glucose-1-phosphate thymidylyltransferase;dTDP-glucose pyrophosphorylase (EC 2.7.7.24), encoded by rfbA.
- dTDP-alpha-D-glucose => dTDP-4-dehydro-6-deoxy-alpha-D-glucopyranose + H2O in the system. dTDP-glucose 4,6-dehydratase;dTDP-D-glucose 4,6-dehydratase;dTDP-glucose-4,6-dehydratase (EC 4.2.1.46), encoded by rfbB or WP_009015913.1.
Subsystem: dTDP-D-desosamine biosynthesis

- alpha-D-glucopyranose 1-phosphate + H+ + dTTP => dTDP-alpha-D-glucose + diphosphate in the system. glucose-1-phosphate thymidylyltransferase;dTDP-glucose pyrophosphorylase (EC 2.7.7.24), encoded by rfbA.
- dTDP-alpha-D-glucose => dTDP-4-dehydro-6-deoxy-alpha-D-glucopyranose + H2O in the system. dTDP-glucose 4,6-dehydratase;dTDP-D-glucose 4,6-dehydratase;dTDP-glucose-4,6-dehydratase (EC 4.2.1.46), encoded by rfbB or WP_009015913.1.
Subsystem: dTDP-D-forosamine biosynthesis

- alpha-D-glucopyranose 1-phosphate + H+ + dTTP => dTDP-alpha-D-glucose + diphosphate in the system. glucose-1-phosphate thymidylyltransferase;dTDP-glucose pyrophosphorylase (EC 2.7.7.24), encoded by rfbA.
- dTDP-alpha-D-glucose => dTDP-4-dehydro-6-deoxy-alpha-D-glucopyranose + H2O in the system. dTDP-glucose 4,6-dehydratase;dTDP-D-glucose 4,6-dehydratase;dTDP-glucose-4,6-dehydratase (EC 4.2.1.46), encoded by rfbB or WP_009015913.1.
Subsystem: dTDP-D-olivose, dTDP-D-oliose and dTDP-D-mycarose biosynthesis

- alpha-D-glucopyranose 1-phosphate + H+ + dTTP => dTDP-alpha-D-glucose + diphosphate in the system. glucose-1-phosphate thymidylyltransferase;dTDP-glucose pyrophosphorylase (EC 2.7.7.24), encoded by rfbA.
- dTDP-alpha-D-glucose => dTDP-4-dehydro-6-deoxy-alpha-D-glucopyranose + H2O in the system. dTDP-glucose 4,6-dehydratase;dTDP-D-glucose 4,6-dehydratase;dTDP-glucose-4,6-dehydratase (EC 4.2.1.46), encoded by rfbB or WP_009015913.1.
Subsystem: dTDP-D-ravidosamine and dTDP-4-acetyl-D-ravidosamine biosynthesis

- alpha-D-glucopyranose 1-phosphate + H+ + dTTP => dTDP-alpha-D-glucose + diphosphate in the system. glucose-1-phosphate thymidylyltransferase;dTDP-glucose pyrophosphorylase (EC 2.7.7.24), encoded by rfbA.
- dTDP-alpha-D-glucose => dTDP-4-dehydro-6-deoxy-alpha-D-glucopyranose + H2O in the system. dTDP-glucose 4,6-dehydratase;dTDP-D-glucose 4,6-dehydratase;dTDP-glucose-4,6-dehydratase (EC 4.2.1.46), encoded by rfbB or WP_009015913.1.
Subsystem: dTDP-L-megosamine biosynthesis

- alpha-D-glucopyranose 1-phosphate + H+ + dTTP => dTDP-alpha-D-glucose + diphosphate in the system. glucose-1-phosphate thymidylyltransferase;dTDP-glucose pyrophosphorylase (EC 2.7.7.24), encoded by rfbA.
- dTDP-alpha-D-glucose => dTDP-4-dehydro-6-deoxy-alpha-D-glucopyranose + H2O in the system. dTDP-glucose 4,6-dehydratase;dTDP-D-glucose 4,6-dehydratase;dTDP-glucose-4,6-dehydratase (EC 4.2.1.46), encoded by rfbB or WP_009015913.1.
Subsystem: dTDP-L-mycarose biosynthesis

- alpha-D-glucopyranose 1-phosphate + H+ + dTTP => dTDP-alpha-D-glucose + diphosphate in the system. glucose-1-phosphate thymidylyltransferase;dTDP-glucose pyrophosphorylase (EC 2.7.7.24), encoded by rfbA.
- dTDP-alpha-D-glucose => dTDP-4-dehydro-6-deoxy-alpha-D-glucopyranose + H2O in the system. dTDP-glucose 4,6-dehydratase;dTDP-D-glucose 4,6-dehydratase;dTDP-glucose-4,6-dehydratase (EC 4.2.1.46), encoded by rfbB or WP_009015913.1.
Subsystem: dTDP-L-olivose biosynthesis

- alpha-D-glucopyranose 1-phosphate + H+ + dTTP => dTDP-alpha-D-glucose + diphosphate in the system. glucose-1-phosphate thymidylyltransferase;dTDP-glucose pyrophosphorylase (EC 2.7.7.24), encoded by rfbA.
- dTDP-alpha-D-glucose => dTDP-4-dehydro-6-deoxy-alpha-D-glucopyranose + H2O in the system. dTDP-glucose 4,6-dehydratase;dTDP-D-glucose 4,6-dehydratase;dTDP-glucose-4,6-dehydratase (EC 4.2.1.46), encoded by rfbB or WP_009015913.1.
Subsystem: dTDP-N-acetylthomosamine biosynthesis

- alpha-D-glucopyranose 1-phosphate + H+ + dTTP => dTDP-alpha-D-glucose + diphosphate in the system. glucose-1-phosphate thymidylyltransferase;dTDP-glucose pyrophosphorylase (EC 2.7.7.24), encoded by rfbA.
- dTDP-alpha-D-glucose => dTDP-4-dehydro-6-deoxy-alpha-D-glucopyranose + H2O in the system. dTDP-glucose 4,6-dehydratase;dTDP-D-glucose 4,6-dehydratase;dTDP-glucose-4,6-dehydratase (EC 4.2.1.46), encoded by rfbB or WP_009015913.1.
Subsystem: dTDP-N-acetylviosamine biosynthesis

- alpha-D-glucopyranose 1-phosphate + H+ + dTTP => dTDP-alpha-D-glucose + diphosphate in the system. glucose-1-phosphate thymidylyltransferase;dTDP-glucose pyrophosphorylase (EC 2.7.7.24), encoded by rfbA.
- dTDP-alpha-D-glucose => dTDP-4-dehydro-6-deoxy-alpha-D-glucopyranose + H2O in the system. dTDP-glucose 4,6-dehydratase;dTDP-D-glucose 4,6-dehydratase;dTDP-glucose-4,6-dehydratase (EC 4.2.1.46), encoded by rfbB or WP_009015913.1.
Subsystem: dTDP-alpha-D-mycaminose biosynthesis

- alpha-D-glucopyranose 1-phosphate + H+ + dTTP => dTDP-alpha-D-glucose + diphosphate in the system. glucose-1-phosphate thymidylyltransferase;dTDP-glucose pyrophosphorylase (EC 2.7.7.24), encoded by rfbA.
- dTDP-alpha-D-glucose => dTDP-4-dehydro-6-deoxy-alpha-D-glucopyranose + H2O in the system. dTDP-glucose 4,6-dehydratase;dTDP-D-glucose 4,6-dehydratase;dTDP-glucose-4,6-dehydratase (EC 4.2.1.46), encoded by rfbB or WP_009015913.1.
Subsystem: dTDP-beta-L-4-epi-vancosamine biosynthesis

- alpha-D-glucopyranose 1-phosphate + H+ + dTTP => dTDP-alpha-D-glucose + diphosphate in the system. glucose-1-phosphate thymidylyltransferase;dTDP-glucose pyrophosphorylase (EC 2.7.7.24), encoded by rfbA.
- dTDP-alpha-D-glucose => dTDP-4-dehydro-6-deoxy-alpha-D-glucopyranose + H2O in the system. dTDP-glucose 4,6-dehydratase;dTDP-D-glucose 4,6-dehydratase;dTDP-glucose-4,6-dehydratase (EC 4.2.1.46), encoded by rfbB or WP_009015913.1.
Subsystem: dTDP-beta-L-digitoxose biosynthesis

- (1S,2R)-1-C-(indol-3-yl)glycerol 3-phosphate <=> D-glyceraldehyde 3-phosphate + indole in the system. Indole-3-glycerol phosphate lyase;;indoleglycerol phosphate aldolase;indole-3-glycerol phosphate lyase (EC 4.1.2.8), encoded by trpA.
Subsystem: DIBOA-glucoside biosynthesis

- NADH + H+ + pyruvate => (R)-lactate + NAD+ in the system. D-lactate dehydrogenase (EC 1.1.1.28), encoded by NQ562_RS05455.
Subsystem: vancomycin resistance I

- (R)-2,3-dihydroxy-3-methylpentanoate => (S)-3-methyl-2-oxopentanoate + H2O in the system. 2,3-dihydroxy-3-methylvalerate hydro-lyase;(R)-2,3-dihydroxy-3-methylpentanoate dehydratase;dihydroxy-acid dehydratase (EC 4.2.1.9), encoded by ilvD or ilvD or ilvD.
- 2-oxobutanoate + H+ + pyruvate => (S)-2-aceto-2-hydroxybutanoate + CO2 in the system. (S)-2-aceto-2-hydroxybutanoate synthase;acetohydroxybutanoate synthase;pyruvate:2-oxobutanoate acetaldehydetransferase (decarboxylating) (EC 2.2.1.6), encoded by NQ562_RS01470 or ilvN or ilvB.
Subsystem: L-isoleucine biosynthesis IV

- ATP + dGDP => ADP + dGTP in the system. dGDP kinase (EC 2.7.4.6), encoded by NQ562_RS10130.
Subsystem: guanosine deoxyribonucleotides de novo biosynthesis I

- ATP + dGDP => ADP + dGTP in the system. dGDP kinase (EC 2.7.4.6), encoded by NQ562_RS10130.
Subsystem: guanosine deoxyribonucleotides de novo biosynthesis II

- (2R)-2-chloro-2,5-dihydro-5-oxofuran-2-acetate <=> 3-chloro-cis,cis-muconate + H+ in the system. chloromuconate cycloisomerase;3-chloro-cis,cis-muconate cycloisomerase;2-chloro-2,5-dihydro-5-oxofuran-2-acetate lyase (decyclizing);3-chloro-cis,cis-muconate dehalogenase (EC 5.5.1.7), encoded by NQ562_RS02225.
Subsystem: 4-chlorocatechol degradation

- (2R)-2-chloro-2,5-dihydro-5-oxofuran-2-acetate <=> 3-chloro-cis,cis-muconate + H+ in the system. chloromuconate cycloisomerase;3-chloro-cis,cis-muconate cycloisomerase;2-chloro-2,5-dihydro-5-oxofuran-2-acetate lyase (decyclizing);3-chloro-cis,cis-muconate dehalogenase (EC 5.5.1.7), encoded by NQ562_RS02225.
- (2R)-2-chloro-2,5-dihydro-5-oxofuran-2-acetate => CO2 + chloride + protoanemonin in the system. (+)-4-chloromuconate cycloisomerase, encoded by NQ562_RS02225.
Subsystem: chlorosalicylate degradation

- D-erythrose 4-phosphate + phosphoenolpyruvate + H2O <=> 3-deoxy-D-arabino-heptulosonate 7-phosphate + phosphate in the system. 3-deoxy-7-phosphoheptulonate synthase;DAHP synthase (EC 2.5.1.54), encoded by NQ562_RS07645.
- 3-deoxy-D-arabino-heptulosonate 7-phosphate => 3-dehydroquinate + phosphate in the system. 3-dehydroquinate synthase (EC 4.2.3.4), encoded by WP_014127996.1.
Subsystem: 3-dehydroquinate biosynthesis I

- (L-threonylcarbamoyl)adenylate + 16S -rRNA adenine => AMP + N6-L-threonylcarbamoyladenine37-tRNAs in the system. N6-L-threonylcarbamoyladenine synthase (EC 2.3.1.234), encoded by tsaD.
Subsystem: N6-L-threonylcarbamoyladenosine37-modified tRNA biosynthesis

- 2-deoxy-alpha-D-ribose 1-phosphate <=> DEOXY-RIBOSE-5P in the system. deoxyribose 1,5-phosphomutase;phosphodeoxyribomutase (EC 5.4.2.7), encoded by NQ562_RS01335.
Subsystem: 2'-deoxy-alpha-D-ribose 1-phosphate degradation

- 2-chloroacrylate + NADPH + H+ => (S)-2-chloropropanoate + NADP+ in the system. 2-chloroacrylate reductase (EC 1.3.1.103), encoded by NQ562_RS05120.
Subsystem: 2-chloroacrylate degradation I

- cytidine + H+ + H2O => ammonium + uridine in the system. cytidine deaminase (EC 3.5.4.5), encoded by NQ562_RS02605.
- phosphate + uridine <=> alpha-D-ribose-1-phosphate + uracil in the system. uridine phosphorylase (EC 2.4.2.2, 2.4.2.3), encoded by udp.
Subsystem: pyrimidine ribonucleosides degradation

- cytidine + H+ + H2O => ammonium + uridine in the system. cytidine deaminase (EC 3.5.4.5), encoded by NQ562_RS02605.
Subsystem: pyrimidine ribonucleosides salvage I

- cytidine + H+ + H2O => ammonium + uridine in the system. cytidine deaminase (EC 3.5.4.5), encoded by NQ562_RS02605.
Subsystem: pyrimidine ribonucleosides salvage II

- 2'-deoxycytidine + H+ + H2O => ammonium + 2'-deoxyuridine in the system. 2'-deoxycytidine deaminase (EC 3.5.4.5), encoded by NQ562_RS02605.
Subsystem: pyrimidine deoxyribonucleosides degradation

- 2'-deoxycytidine + H+ + H2O => ammonium + 2'-deoxyuridine in the system. 2'-deoxycytidine deaminase (EC 3.5.4.5), encoded by NQ562_RS02605.
Subsystem: pyrimidine deoxyribonucleosides salvage

- ATP + L-glutamine + UTP + H2O => ADP + CTP + L-glutamate + 2 H+ + phosphate in the system. CTP synthetase;CTP synthase (EC 6.3.4.2), encoded by NQ562_RS07490.
Subsystem: UTP and CTP dephosphorylation I

- ATP + L-glutamine + UTP + H2O => ADP + CTP + L-glutamate + 2 H+ + phosphate in the system. CTP synthetase;CTP synthase (EC 6.3.4.2), encoded by NQ562_RS07490.
Subsystem: UTP and CTP dephosphorylation II

- chorismate <=> prephenate in the system. chorismate mutase (EC 5.4.99.5), encoded by pheA.
- prephenate + H+ <=> CO2 + 3-phenyl-2-oxopropanoate + H2O in the system. prephenate dehydratase (EC 4.2.1.51), encoded by pheA.
Subsystem: L-phenylalanine biosynthesis I

- chorismate <=> prephenate in the system. chorismate mutase (EC 5.4.99.5), encoded by pheA.
Subsystem: L-phenylalanine biosynthesis II

- chorismate <=> prephenate in the system. chorismate mutase (EC 5.4.99.5), encoded by pheA.
Subsystem: L-tyrosine biosynthesis I

- chorismate <=> prephenate in the system. chorismate mutase (EC 5.4.99.5), encoded by pheA.
Subsystem: L-tyrosine biosynthesis II

- chorismate <=> prephenate in the system. chorismate mutase (EC 5.4.99.5), encoded by pheA.
Subsystem: L-tyrosine biosynthesis III

- chorismate <=> prephenate in the system. chorismate mutase (EC 5.4.99.5), encoded by pheA.
- L-dihydroanticapsin + NAD+ => L-anticapsin + NADH + H+ in the system. dihydroanticapsin dehydrogenase (EC 1.1.1.385), encoded by NQ562_RS08245 or NQ562_RS10370.
Subsystem: bacilysin biosynthesis

- chorismate <=> prephenate in the system. chorismate mutase (EC 5.4.99.5), encoded by pheA.
Subsystem: salinosporamide A biosynthesis

- glycolate + oxygen => glyoxylate + hydrogen peroxide in the system. glycolate oxidase (EC 1.1.3.15), encoded by NQ562_RS07270.
Subsystem: photorespiration

- ATP + CMP <=> ADP + CDP in the system. CMP kinase;cytidine monophosphate kinase (EC 2.7.4.14, 2.7.4.25), encoded by cmk.
- ATP + CDP => ADP + CTP in the system. CDP kinase (EC 2.7.4.6), encoded by NQ562_RS10130.
Subsystem: CMP phosphorylation

- UTP + H2O => diphosphate + H+ + UMP in the system. UTP diphosphatase;UTP pyrophosphatase (EC 3.6.1.9), encoded by NQ562_RS01010. PMID 12218018.
Subsystem: tunicamycin biosynthesis

- ATP + L-aspartate => ADP + L-aspartyl-4-phosphate in the system. aspartate kinase;aspartokinase (EC 2.7.2.4), encoded by dapG.
- L-aspartate 4-semialdehyde + NADP+ + phosphate <=> L-aspartyl-4-phosphate + NADPH + H+ in the system. aspartate semialdehyde dehydrogenase;aspartate-beta-semialdehyde dehydrogenase;aspartate-semialdehyde dehydrogenase (EC 1.2.1.11), encoded by NQ562_RS05825.
Subsystem: 3-dehydroquinate biosynthesis II (archaea)

- ATP + L-aspartate => ADP + L-aspartyl-4-phosphate in the system. aspartate kinase;aspartokinase (EC 2.7.2.4), encoded by dapG.
- L-aspartate 4-semialdehyde + NADP+ + phosphate <=> L-aspartyl-4-phosphate + NADPH + H+ in the system. aspartate semialdehyde dehydrogenase;aspartate-beta-semialdehyde dehydrogenase;aspartate-semialdehyde dehydrogenase (EC 1.2.1.11), encoded by NQ562_RS05825.
Subsystem: L-homoserine biosynthesis

- ATP + L-aspartate => ADP + L-aspartyl-4-phosphate in the system. aspartate kinase;aspartokinase (EC 2.7.2.4), encoded by dapG.
- L-aspartate 4-semialdehyde + NADP+ + phosphate <=> L-aspartyl-4-phosphate + NADPH + H+ in the system. aspartate semialdehyde dehydrogenase;aspartate-beta-semialdehyde dehydrogenase;aspartate-semialdehyde dehydrogenase (EC 1.2.1.11), encoded by NQ562_RS05825.
Subsystem: ectoine biosynthesis

- ATP + L-aspartate => ADP + L-aspartyl-4-phosphate in the system. aspartate kinase;aspartokinase (EC 2.7.2.4), encoded by dapG.
- L-aspartate 4-semialdehyde + NADP+ + phosphate <=> L-aspartyl-4-phosphate + NADPH + H+ in the system. aspartate semialdehyde dehydrogenase;aspartate-beta-semialdehyde dehydrogenase;aspartate-semialdehyde dehydrogenase (EC 1.2.1.11), encoded by NQ562_RS05825.
Subsystem: grixazone biosynthesis

- ATP + L-aspartate => ADP + L-aspartyl-4-phosphate in the system. aspartate kinase;aspartokinase (EC 2.7.2.4), encoded by dapG.
- L-aspartate 4-semialdehyde + NADP+ + phosphate <=> L-aspartyl-4-phosphate + NADPH + H+ in the system. aspartate semialdehyde dehydrogenase;aspartate-beta-semialdehyde dehydrogenase;aspartate-semialdehyde dehydrogenase (EC 1.2.1.11), encoded by NQ562_RS05825.
Subsystem: norspermidine biosynthesis

- ATP + L-aspartate => ADP + L-aspartyl-4-phosphate in the system. aspartate kinase;aspartokinase (EC 2.7.2.4), encoded by dapG.
- L-aspartate 4-semialdehyde + NADP+ + phosphate <=> L-aspartyl-4-phosphate + NADPH + H+ in the system. aspartate semialdehyde dehydrogenase;aspartate-beta-semialdehyde dehydrogenase;aspartate-semialdehyde dehydrogenase (EC 1.2.1.11), encoded by NQ562_RS05825.
Subsystem: spermidine biosynthesis II

- L-asparagine + H2O => ammonium + L-aspartate in the system. L-asparaginase (EC 3.5.1.38, 3.5.1.1), encoded by NQ562_RS10650.
Subsystem: L-asparagine degradation I

- L-asparagine + H2O => ammonium + L-aspartate in the system. L-asparaginase (EC 3.5.1.38, 3.5.1.1), encoded by NQ562_RS10650.
- 2-oxoglutarate + L-aspartate <=> L-glutamate + oxaloacetate in the system. aspartate aminotransferase;aspartate transaminase (EC 2.6.1.1), encoded by NQ562_RS05485.
Subsystem: L-asparagine degradation III (mammalian)

- L-asparagine + H2O => ammonium + L-aspartate in the system. L-asparaginase (EC 3.5.1.38, 3.5.1.1), encoded by NQ562_RS10650.
Subsystem: superpathway of L-aspartate and L-asparagine biosynthesis

- ATP + L-aspartate + L-citrulline => AMP + L-arginino-succinate + diphosphate + H+ in the system. arginosuccinate synthetase;argininosuccinate synthase (EC 6.3.4.5), encoded by NQ562_RS08960.
- L-arginino-succinate <=> L-arginine + fumarate in the system. argininosuccinate lyase;argininosuccinase (EC 4.3.2.1), encoded by argH.
Subsystem: nitric oxide biosynthesis II (mammals)

- chorismate + L-glutamine <=> anthranilate + L-glutamate + H+ + pyruvate in the system. anthranilate synthase (EC 4.1.3.27), encoded by trpD or WP_009015416.1 or WP_009015417.1.
Subsystem: 4-hydroxy-2(1H)-quinolone biosynthesis

- chorismate + L-glutamine <=> anthranilate + L-glutamate + H+ + pyruvate in the system. anthranilate synthase (EC 4.1.3.27), encoded by trpD or WP_009015416.1 or WP_009015417.1.
Subsystem: acridone alkaloid biosynthesis

- dTDP-4-dehydro-beta-L-rhamnose + NADH + H+ => dTDP-L-pneumose + NAD+ in the system. dTDP-6-deoxy-L-talose 4-dehydrogenase (EC 1.1.1.339), encoded by WP_009015910.1.
Subsystem: superpathway of dTDP-glucose-derived O-antigen building blocks biosynthesis

- CTP + beta-D-fructofuranose 6-phosphate + H+ => CDP-D-fructose + diphosphate in the system. D-fructose-6-phosphate cytidylyltransferase, encoded by ispD. PMID 22833313.
- CDP-D-fructose + NADH-P-OR-NOP + H+ => CDP-D-mannitol + NAD(P)+ in the system. CDP-D-fructose reductase, encoded by NQ562_RS06470. PMID 22833313.
Subsystem: CDP-D-mannitol biosynthesis

- allantoate + 2 H+ + H2O => ammonium + CO2 + (S)-ureidoglycine in the system. allantoate amidohydrolase (EC 3.5.3.9), encoded by WP_009014913.1.
Subsystem: allantoin degradation to ureidoglycolate II (ammonia producing)

- 4,4'-diaponeurosporenal + NAD+ + H2O => 4,4'-diaponeurosporenoate + NADH + 2 H+ in the system. 4,4'-diaponeurosporenal dehydrogenase, encoded by WP_014129152.1.
Subsystem: staphyloxanthin biosynthesis

- L-alanine <=> D-alanine in the system. alanine racemase (EC 5.1.1.1), encoded by alr.
Subsystem: L-alanine biosynthesis I

- L-alanine <=> D-alanine in the system. alanine racemase (EC 5.1.1.1), encoded by alr.
Subsystem: L-alanine degradation I

- 2-oxoglutarate + L-alanine <=> L-glutamate + pyruvate in the system. alanine aminotransferase;alanine:2-oxoglutarate aminotransferase;alanine transaminase;glutamatemdashpyruvate aminotransferase;L-alanine:2-oxoglutarate aminotransferase (EC 2.6.1.2), encoded by NQ562_RS01990.
- 2-oxoglutarate + L-aspartate <=> L-glutamate + oxaloacetate in the system. aspartate aminotransferase;aspartate transaminase (EC 2.6.1.1), encoded by NQ562_RS05485.
Subsystem: C4 photosynthetic carbon assimilation cycle, NAD-ME type

- 2-oxoglutarate + L-alanine <=> L-glutamate + pyruvate in the system. alanine aminotransferase;alanine:2-oxoglutarate aminotransferase;alanine transaminase;glutamatemdashpyruvate aminotransferase;L-alanine:2-oxoglutarate aminotransferase (EC 2.6.1.2), encoded by NQ562_RS01990.
Subsystem: L-alanine biosynthesis II

- 2-oxoglutarate + L-alanine <=> L-glutamate + pyruvate in the system. alanine aminotransferase;alanine:2-oxoglutarate aminotransferase;alanine transaminase;glutamatemdashpyruvate aminotransferase;L-alanine:2-oxoglutarate aminotransferase (EC 2.6.1.2), encoded by NQ562_RS01990.
Subsystem: L-alanine degradation III

- agmatine + H2O => putrescine + urea in the system. agmatinase (EC 3.5.3.11), encoded by NQ562_RS00710.
Subsystem: L-arginine degradation III (arginine decarboxylase/agmatinase pathway)

- agmatine + H2O => putrescine + urea in the system. agmatinase (EC 3.5.3.11), encoded by NQ562_RS00710.
Subsystem: putrescine biosynthesis I

- agmatine + H2O => putrescine + urea in the system. agmatinase (EC 3.5.3.11), encoded by NQ562_RS00710.
Subsystem: putrescine biosynthesis IV

- ATP + CoA + CPD66-39 => AMP + diphosphate + Saturated-Fatty-Acyl-CoA in the system. fatty acid:CoA ligase (AMP-forming);Long-chain-fatty-acid--CoA ligase 5;fatty acid-CoA ligase;Long-chain-fatty-acid--CoA ligase ACSBG1;short chain acyl-CoA synthetase;Long-chain-fatty-acid--CoA ligase 6;fatty acyl-CoA synthetase;Long-chain-fatty-acid--CoA ligase 3;2,3,4-saturated fatty acyl-CoA ligase;long-chain acyl-CoA synthetase;Long-chain-fatty-acid--CoA ligase ACSBG2;Long-chain-fatty-acid--CoA ligase 4 (EC 6.2.1.3), encoded by NQ562_RS00595.
Subsystem: fatty acid beta-oxidation (peroxisome, yeast)

- ATP + CoA + CPD66-39 => AMP + diphosphate + Saturated-Fatty-Acyl-CoA in the system. fatty acid:CoA ligase (AMP-forming);Long-chain-fatty-acid--CoA ligase 5;fatty acid-CoA ligase;Long-chain-fatty-acid--CoA ligase ACSBG1;short chain acyl-CoA synthetase;Long-chain-fatty-acid--CoA ligase 6;fatty acyl-CoA synthetase;Long-chain-fatty-acid--CoA ligase 3;2,3,4-saturated fatty acyl-CoA ligase;long-chain acyl-CoA synthetase;Long-chain-fatty-acid--CoA ligase ACSBG2;Long-chain-fatty-acid--CoA ligase 4 (EC 6.2.1.3), encoded by NQ562_RS00595.
Subsystem: fatty acid beta-oxidation I

- ATP + CoA + CPD66-39 => AMP + diphosphate + Saturated-Fatty-Acyl-CoA in the system. fatty acid:CoA ligase (AMP-forming);Long-chain-fatty-acid--CoA ligase 5;fatty acid-CoA ligase;Long-chain-fatty-acid--CoA ligase ACSBG1;short chain acyl-CoA synthetase;Long-chain-fatty-acid--CoA ligase 6;fatty acyl-CoA synthetase;Long-chain-fatty-acid--CoA ligase 3;2,3,4-saturated fatty acyl-CoA ligase;long-chain acyl-CoA synthetase;Long-chain-fatty-acid--CoA ligase ACSBG2;Long-chain-fatty-acid--CoA ligase 4 (EC 6.2.1.3), encoded by NQ562_RS00595.
Subsystem: fatty acid beta-oxidation II (peroxisome)

- ATP + CoA + CPD66-39 => AMP + diphosphate + Saturated-Fatty-Acyl-CoA in the system. fatty acid:CoA ligase (AMP-forming);Long-chain-fatty-acid--CoA ligase 5;fatty acid-CoA ligase;Long-chain-fatty-acid--CoA ligase ACSBG1;short chain acyl-CoA synthetase;Long-chain-fatty-acid--CoA ligase 6;fatty acyl-CoA synthetase;Long-chain-fatty-acid--CoA ligase 3;2,3,4-saturated fatty acyl-CoA ligase;long-chain acyl-CoA synthetase;Long-chain-fatty-acid--CoA ligase ACSBG2;Long-chain-fatty-acid--CoA ligase 4 (EC 6.2.1.3), encoded by NQ562_RS00595.
Subsystem: fatty acid beta-oxidation VI (peroxisome)

- citrate <=> cis-aconitate + H2O in the system. citrate hydro-lyase;citrate dehydratase;citrate hydro-lyase (cis-aconitate-forming);aconitase;aconitate hydratase;Cytoplasmic aconitate hydratase, encoded by NQ562_RS02980.
- cis-aconitate + H2O <=> D-threo-isocitrate in the system. D-threo-isocitrate hydro-lyase (cis-aconitate-forming);aconitate hydratase;aconitase, encoded by NQ562_RS02980.
Subsystem: glyoxylate cycle